One subsystem of Model Exported from COBRA Toolbox (hongzhonglu/yeast_GEM_multi_omics_analysis), a genome-scale metabolic model of Saccharomyces cerevisiae S288C: 12 reactions and 21 genes.

- H+ + L-glycine + succinyl-CoA => 5-aminolevulinate + carbon dioxide + coenzyme A in the cytoplasm. 5-aminolevulinate synthase, encoded by HEM1.
- 2 5-aminolevulinate => H+ + 2 H2O + porphobilinogen in the cytoplasm. porphobilinogen synthase, encoded by HEM2.
- H2O + 4 porphobilinogen => 4 ammonium + preuroporphyrinogen in the cytoplasm. hydroxymethylbilane synthase, encoded by HEM3.
- preuroporphyrinogen => H2O + uroporphyrinogen III in the cytoplasm. uroporphyrinogen-III synthase, encoded by HEM4.
- 4 H+ + uroporphyrinogen III => 4 carbon dioxide + coproporphyrinogen III in the cytoplasm. uroporphyrinogen decarboxylase (uroporphyrinogen III), encoded by HEM12.
- coproporphyrinogen III + 2 H+ + oxygen => 2 carbon dioxide + 2 H2O + protoporphyrinogen in the cytoplasm. coproporphyrinogen oxidase (O2 required), encoded by HEM13.
- 3 oxygen + 2 protoporphyrinogen => 6 H2O + 2 protoporphyrin in the cytoplasm. protoporphyrinogen oxidase, encoded by HEM14.
- iron(2+) + protoporphyrin => ferroheme b + 2 H+ in the cytoplasm. ferrochelatase, encoded by HEM15.
- farnesyl diphosphate + ferroheme b + H2O => diphosphate + heme o in the cytoplasm. Heme O synthase, encoded by COX10.
- heme o + NADH + oxygen => H2O + heme a + NAD in the cytoplasm. heme O monooxygenase, encoded by COX15 or (ARH1 and YAH1).
- Cytochrome c <=> ferroheme b + Apocytochrome c in the cytoplasm. Cytochrome c apocytochrome-c-lyase, encoded by CYC3 or CYT2. added after new annotation (PR #142) | MetaNetX ID curated (PR #220)
- NADPH + 2 iron(3+) <=> H+ + 2 iron(2+) + NADP(+) in the cytoplasm. Fe(II):NADP+ oxidoreductase, encoded by FRE8 or FRE2 or FRE1 or FRE4 or FRE7 or FRE3 or FRE5. added after new annotation (PR #142)

Genes: HEM1, HEM13, HEM15, COX15, ARH1, YAH1, COX10, HEM3, HEM2, HEM14, HEM12, HEM4, CYC3, CYT2, FRE8, FRE2, FRE1, FRE4, FRE7, FRE3, FRE5

Subsystem: Porphyrin and chlorophyll metabolism